# Phosphonate and phosphinate metabolism - Escherichia coli DH1
KEGG pathway edh00440
Organism: Escherichia coli DH1 (Prokaryotes > Bacteria > Enterobacteria > Escherichia)
Projected from a reference pathway through KEGG orthologs, so not all of it need apply to this organism.
Class: Metabolism > Metabolism of other amino acids

Reactions:
* Methylphosphonate => alpha-D-Ribose 1-methylphosphonate 5-triphosphate. ATP + Methylphosphonate <=> alpha-D-Ribose 1-methylphosphonate 5-triphosphate + Adenine (R10185, EC 2.7.8.37). Catalysed by alpha-D-ribose 1-methylphosphonate 5-triphosphate synthase subunit PhnL: EcDH1_3895; alpha-D-ribose 1-methylphosphonate 5-triphosphate synthase subunit PhnI: EcDH1_3892; alpha-D-ribose 1-methylphosphonate 5-triphosphate synthase subunit PhnH: EcDH1_3891; alpha-D-ribose 1-methylphosphonate 5-triphosphate synthase subunit PhnG: EcDH1_3890.
* alpha-D-Ribose 1-methylphosphonate 5-triphosphate => alpha-D-Ribose 1-methylphosphonate 5-phosphate. alpha-D-Ribose 1-methylphosphonate 5-triphosphate + H2O <=> alpha-D-Ribose 1-methylphosphonate 5-phosphate + Diphosphate (R10186, EC 3.6.1.63). Catalysed by alpha-D-ribose 1-methylphosphonate 5-triphosphate diphosphatase: EcDH1_3896.
* alpha-D-Ribose 1-methylphosphonate 5-phosphate => Methane + alpha-D-Ribose 1,2-cyclic phosphate 5-phosphate. alpha-D-Ribose 1-methylphosphonate 5-phosphate + S-Adenosyl-L-methionine + Reduced acceptor <=> alpha-D-Ribose 1,2-cyclic phosphate 5-phosphate + Methane + L-Methionine + 5'-Deoxyadenosine + Acceptor (R10204, EC 4.7.1.1). Catalysed by alpha-D-ribose 1-methylphosphonate 5-phosphate C-P lyase: EcDH1_3893.
* alpha-D-Ribose 1,2-cyclic phosphate 5-phosphate => D-Ribose 1,5-bisphosphate. alpha-D-Ribose 1,2-cyclic phosphate 5-phosphate + H2O <=> D-Ribose 1,5-bisphosphate (R10205, EC 3.1.4.55). Catalysed by phosphoribosyl 1,2-cyclic phosphate phosphodiesterase: EcDH1_3899.
* 2-Aminoethylphosphonate => 2-Acetamidoethylphosphonate. Acetyl-CoA + 2-Aminoethylphosphonate <=> 2-Acetamidoethylphosphonate + CoA (R11479, EC 2.3.1.280). Catalysed by (aminoalkyl)phosphonate N-acetyltransferase / [protein]-L-lysine N-acetyltransferase: EcDH1_3898.
